Cardiolipin Biosynthesis CL(13:0/a-21:0/22:0/24:0) (PW273122)

Organism: Mus musculus
Category: Metabolic
Propagated by homology from PW198629

Description
Cardiolipin (CL) is an important component of the inner mitochondrial membrane where it constitutes about 20% of the total lipid composition. It is essential for the optimal function of numerous enzymes that are involved in mitochondrial energy metabolism (Wikipedia). Cardiolipin biosynthesis occurs mainly in the mitochondria, but there also exists an alternative synthesis route for CDP-diacylglycerol that takes place in the endoplasmic reticulum. This second route may supplement this pathway. All membrane-localized enzymes are coloured dark green in the image. First, dihydroxyacetone phosphate (or glycerone phosphate) from glycolysis is used by the cytosolic enzyme glycerol-3-phosphate dehydrogenase [NAD(+)] to synthesize sn-glycerol 3-phosphate. Second, the mitochondrial outer membrane enzyme glycerol-3-phosphate acyltransferase esterifies an acyl-group to the sn-1 position of sn-glycerol 3-phosphate to form 1-acyl-sn-glycerol 3-phosphate (lysophosphatidic acid or LPA). Third, the enzyme 1-acyl-sn-glycerol-3-phosphate acyltransferase converts LPA into phosphatidic acid (PA or 1,2-diacyl-sn-glycerol 3-phosphate) by esterifying an acyl-group to the sn-2 position of the glycerol backbone. PA is then transferred to the inner mitochondrial membrane to continue cardiolipin synthesis. Fourth, magnesium-dependent phosphatidate cytidylyltransferase catalyzes the conversion of PA into CDP-diacylglycerol. Fifth, CDP-diacylglycerol--glycerol-3-phosphate 3-phosphatidyltransferase synthesizes phosphatidylglycerophosphate (PGP). Sixth, phosphatidylglycerophosphatase and protein-tyrosine phosphatase dephosphorylates PGP to form phosphatidylglycerol (PG). Last, cardiolipin synthase catalyzes the synthesis of cardiolipin by transferring a phosphatidyl group from a second CDP-diacylglycerol to PG. It requires a divalent metal cation cofactor.

Proteins
Glycerol-3-phosphate dehydrogenase [NAD(+)], cytoplasmic (Gpd1, P13707); Glycerol-3-phosphate dehydrogenase [NAD(+)], cytoplasmic (Gpd1, Q5DTS5); 1-Acyl-sn-glycerol-3-phosphate acyltransferase epsilon (Agpat5, Q9D1E8); 1-acyl-sn-glycerol-3-phosphate acyltransferase epsilon (Agpat5, Q8CGN6); Phosphatidate cytidylyltransferase 2 (Cds2, Q99L43); Phosphatidate cytidylyltransferase 2 (Cds2, Q6NSU1); CDP-diacylglycerol--glycerol-3-phosphate 3-phosphatidyltransferase, mitochondrial (Pgs1, Q8BHF7); CDP-diacylglycerol--glycerol-3-phosphate 3-phosphatidyltransferase, mitochondrial (Pgs1, Q8R4R7); Phosphatidylglycerophosphatase and protein-tyrosine phosphatase 1 (Ptpmt1, Q66GT5); Phosphatidylglycerophosphatase and protein-tyrosine phosphatase 1 (Ptpmt1, Q9D622); Glycerol-3-phosphate acyltransferase; Cardiolipin synthase

Genes in the diagram
Gpam, Crls1

Metabolites
Anteisoheneicosanoyl-CoA; CDP-DG(22:0/24:0); Coenzyme A; Cytidine monophosphate; Cytidine triphosphate; Dihydroxyacetone phosphate; Glycerol 3-phosphate; Hydrogen Ion; NAD; NADH; PG(16:0/16:0); Phosphate; Pyrophosphate; Tridecanoyl-CoA; Water

Reactions among these elements
1. Dihydroxyacetone phosphate + NADH => Glycerol 3-phosphate + NAD; catalysed by Glycerol-3-phosphate dehydrogenase [NAD(+)], cytoplasmic (Gpd1)